EMBL GEMs Anaerococcus tetradius ATCC 35098: Membrane Metabolism
Organism: Anaerococcus tetradius ATCC 35098
3 reactions and 1 gene.
The model file names no subsystems; reactions are grouped by the subsystem or pathway that their identifiers have in BiGG, VMH, KEGG or MetaCyc, so a group may be only a fragment of its pathway.

- ATP + CoA + Phthiocerol precursor → AMP + Diphosphate + Phthiocerol precursor bound coenzyme A in the cytosol. FACOALPREPH, no gene assigned.
- Acyl carrier protein + Phthiocerol precursor bound coenzyme A ⇌ CoA + Phthiocerol precursor bound ACP in the cytosol. PREPTTA, no gene assigned.
- H2O + Phthiocerol precursor bound ACP → Acyl carrier protein + H+ + Phthiocerol precursor in the cytosol. PREPHACPH, encoded by WP_004837848.1.